# Microbial metabolism in diverse environments - Anaplasma phagocytophilum JM
KEGG pathway apha01120
Organism: Anaplasma phagocytophilum JM (Prokaryotes > Bacteria > Alphaproteobacteria > Anaplasma)
Projected from a reference pathway through KEGG orthologs, so not all of it need apply to this organism.
Class: Pathway map

Pentose phosphate pathway, non-oxidative phase, fructose-6P => ribose-5P (module M00007, complete in this genome)
(1) D-Fructose 6-phosphate + D-Glyceraldehyde 3-phosphate <=> D-Erythrose 4-phosphate + D-Xylulose 5-phosphate (R01067, EC 2.2.1.1). Catalysed by transketolase: WSQ_01620.
(2) D-Erythrose 4-phosphate + D-Fructose 6-phosphate <=> Sedoheptulose 7-phosphate + D-Glyceraldehyde 3-phosphate. Sedoheptulose 7-phosphate + D-Glyceraldehyde 3-phosphate <=> D-Erythrose 4-phosphate + D-Fructose 6-phosphate (R08575, EC 2.2.1.2). Catalysed by transaldolase: WSQ_02405.
(3) Sedoheptulose 7-phosphate + D-Glyceraldehyde 3-phosphate <=> D-Ribose 5-phosphate + D-Xylulose 5-phosphate (R01641, EC 2.2.1.1). Catalysed by transketolase: WSQ_01620.
(4) D-Xylulose 5-phosphate <=> D-Ribulose 5-phosphate. D-Ribulose 5-phosphate <=> D-Xylulose 5-phosphate (R01529, EC 5.1.3.1). Catalysed by ribulose-phosphate 3-epimerase: WSQ_00010.
(5) D-Ribulose 5-phosphate <=> D-Ribose 5-phosphate. D-Ribose 5-phosphate <=> D-Ribulose 5-phosphate (R01056, EC 5.3.1.6). Catalysed by ribose 5-phosphate isomerase B: WSQ_03055.

CAM (Crassulacean acid metabolism), light (module M00169, complete in this genome)
(1) (S)-Malate <=> Pyruvate + CO2. (S)-Malate + NADP+ <=> Pyruvate + CO2 + NADPH + H+ (R00216, EC 1.1.1.40). Catalysed by malate dehydrogenase (oxaloacetate-decarboxylating)(NADP+): WSQ_00195.
(2) Pyruvate <=> Phosphoenolpyruvate. ATP + Pyruvate + Orthophosphate <=> AMP + Phosphoenolpyruvate + Diphosphate (R00206, EC 2.7.9.1). Catalysed by pyruvate, orthophosphate dikinase: WSQ_00885.

Reductive pentose phosphate cycle (Calvin cycle) (module M00165, partly present)
(1) CO2 + D-Ribulose 1,5-bisphosphate <=> 3-Phospho-D-glycerate. Reaction R00024. No gene is listed for this step.
(2) 3-Phospho-D-glycerate <=> 3-Phospho-D-glyceroyl phosphate. ATP + 3-Phospho-D-glycerate <=> ADP + 3-Phospho-D-glyceroyl phosphate (R01512, EC 2.7.2.3). Catalysed by phosphoglycerate kinase: WSQ_06175.
(3) 3-Phospho-D-glyceroyl phosphate <=> D-Glyceraldehyde 3-phosphate. D-Glyceraldehyde 3-phosphate + Orthophosphate + NAD+ <=> 3-Phospho-D-glyceroyl phosphate + NADH + H+ (R01061, EC 1.2.1.12). Catalysed by glyceraldehyde 3-phosphate dehydrogenase (phosphorylating): gapA (WSQ_06315).
(4) D-Glyceraldehyde 3-phosphate <=> Glycerone phosphate (R01015, EC 5.3.1.1). Catalysed by triosephosphate isomerase (TIM): WSQ_02960.
(5) D-Glyceraldehyde 3-phosphate + Glycerone phosphate <=> D-Fructose 1,6-bisphosphate. D-Fructose 1,6-bisphosphate <=> Glycerone phosphate + D-Glyceraldehyde 3-phosphate (R01068, EC 4.1.2.13). Catalysed by fructose-bisphosphate aldolase, class I: WSQ_05880.
(6) D-Fructose 1,6-bisphosphate <=> D-Fructose 6-phosphate. D-Fructose 1,6-bisphosphate + H2O <=> D-Fructose 6-phosphate + Orthophosphate (R00762, EC 3.1.3.11). Catalysed by fructose-1,6-bisphosphatase II: glpX (WSQ_01060).
(7) D-Fructose 6-phosphate + D-Glyceraldehyde 3-phosphate <=> D-Erythrose 4-phosphate + D-Xylulose 5-phosphate. Reaction R01067 (WSQ_01620), as in step 1 of module M00007.
(8) D-Erythrose 4-phosphate + Glycerone phosphate <=> Sedoheptulose 1,7-bisphosphate. Sedoheptulose 1,7-bisphosphate <=> Glycerone phosphate + D-Erythrose 4-phosphate (R01829, EC 4.1.2.13). Catalysed by fructose-bisphosphate aldolase, class I: WSQ_05880.
(9) From the product of step 7: D-Erythrose 4-phosphate + D-Fructose 6-phosphate <=> Sedoheptulose 7-phosphate + D-Glyceraldehyde 3-phosphate. Reaction R08575 (WSQ_02405), as in step 2 of module M00007.
(10) From the product of step 8: Sedoheptulose 1,7-bisphosphate <=> Sedoheptulose 7-phosphate. Reaction R01845. No gene is listed for this step.
(11) Sedoheptulose 7-phosphate + D-Glyceraldehyde 3-phosphate <=> D-Ribose 5-phosphate + D-Xylulose 5-phosphate. Reaction R01641 (WSQ_01620), as in step 3 of module M00007.
(12) D-Ribose 5-phosphate <=> D-Ribulose 5-phosphate. Reaction R01056 (WSQ_03055), as in step 5 of module M00007.
(13) From the product of step 11: D-Xylulose 5-phosphate <=> D-Ribulose 5-phosphate. Reaction R01529 (WSQ_00010), as in step 4 of module M00007.
(14) D-Ribulose 5-phosphate <=> D-Ribulose 1,5-bisphosphate. Reaction R01523. No gene is listed for this step.

Reductive citrate cycle (Arnon-Buchanan cycle) (module M00173, partly present)
(1) Acetyl-CoA <=> Pyruvate. Reaction R01196 or R10866. No gene is listed for this step.
(2) Pyruvate <=> Phosphoenolpyruvate. Reaction R00206 (WSQ_00885), as in step 2 of module M00169.
(3) Phosphoenolpyruvate <=> Oxaloacetate. Reaction R00345. No gene is listed for this step.
(4) Oxaloacetate <=> (S)-Malate. (S)-Malate + NAD+ <=> Oxaloacetate + NADH + H+ (R00342, EC 1.1.1.37). Catalysed by malate dehydrogenase: WSQ_02985.
(5) (S)-Malate <=> Fumarate. (S)-Malate <=> Fumarate + H2O (R01082, EC 4.2.1.2). Catalysed by fumarate hydratase, class II: fumC (WSQ_01180).
(6) Fumarate <=> Succinate. Quinone + Succinate <=> Hydroquinone + Fumarate (R02164, EC 1.3.5.1). Catalysed by succinate dehydrogenase iron-sulfur subunit: sdhB (WSQ_00775), sdhB (WSQ_00790); succinate dehydrogenase cytochrome b subunit: WSQ_04610; succinate dehydrogenase membrane anchor subunit: WSQ_04605.
(7) Succinate <=> Succinyl-CoA. ATP + Succinate + CoA <=> ADP + Orthophosphate + Succinyl-CoA (R00405, EC 6.2.1.5). Catalysed by succinyl-CoA synthetase alpha subunit: WSQ_04865; succinyl-CoA synthetase beta subunit: sucC (WSQ_04860).
(8) Succinyl-CoA <=> 2-Oxoglutarate. Reaction R01197. No gene is listed for this step.
(9) 2-Oxoglutarate <=> Isocitrate. Isocitrate + NADP+ <=> 2-Oxoglutarate + CO2 + NADPH + H+ (R00267, EC 1.1.1.42). Catalysed by isocitrate dehydrogenase: WSQ_05440.
(10) Isocitrate <=> cis-Aconitate. Isocitrate <=> cis-Aconitate + H2O (R01900, EC 4.2.1.3). Catalysed by aconitate hydratase A / 2-methylisocitrate dehydratase: acnA (WSQ_05185).
(11) cis-Aconitate <=> Citrate. Citrate <=> cis-Aconitate + H2O (R01325, EC 4.2.1.3). Catalysed by aconitate hydratase A / 2-methylisocitrate dehydratase: acnA.
(12) Citrate <=> (3S)-Citryl-CoA. Reaction R01322. No gene is listed for this step.
(13) (3S)-Citryl-CoA <=> Oxaloacetate + Acetyl-CoA. Reaction R00354. No gene is listed for this step.

Further reactions
Propanoyl-CoA <=> (S)-Methylmalonyl-CoA. ATP + Propanoyl-CoA + HCO3- <=> ADP + Orthophosphate + (S)-Methylmalonyl-CoA (R01859, EC 6.4.1.3). Catalysed by propionyl-CoA carboxylase alpha subunit: WSQ_01750; propionyl-CoA carboxylase beta subunit: WSQ_02035.
Oxaloacetate + Acetyl-CoA <=> Citrate. Citrate + CoA <=> Acetyl-CoA + H2O + Oxaloacetate (R00351, EC 2.3.3.1). Catalysed by citrate synthase: gltA (WSQ_05750).
Isocitrate <=> Oxalosuccinate. Isocitrate + NADP+ <=> Oxalosuccinate + NADPH + H+ (R01899, EC 1.1.1.42). Catalysed by isocitrate dehydrogenase: WSQ_05440.
Oxalosuccinate <=> 2-Oxoglutarate. Oxalosuccinate <=> 2-Oxoglutarate + CO2 (R00268, EC 1.1.1.42). Catalysed by isocitrate dehydrogenase: WSQ_05440.
Glycine <=> L-Serine. 5,10-Methylenetetrahydrofolate + Glycine + H2O <=> Tetrahydrofolate + L-Serine (R00945, EC 2.1.2.1). Catalysed by glycine hydroxymethyltransferase: WSQ_00755.
2-Phospho-D-glycerate <=> Phosphoenolpyruvate. 2-Phospho-D-glycerate <=> Phosphoenolpyruvate + H2O (R00658, EC 4.2.1.11). Catalysed by enolase 1/2/3: eno (WSQ_03295).
10-Formyltetrahydrofolate <=> 5,10-Methenyltetrahydrofolate. 5,10-Methenyltetrahydrofolate + H2O <=> 10-Formyltetrahydrofolate + H+ (R01655, EC 3.5.4.9). Catalysed by methylenetetrahydrofolate dehydrogenase (NADP+) / methenyltetrahydrofolate cyclohydrolase: WSQ_00845.
5,10-Methenyltetrahydrofolate <=> 5,10-Methylenetetrahydrofolate. 5,10-Methylenetetrahydrofolate + NADP+ <=> 5,10-Methenyltetrahydrofolate + NADPH (R01220, EC 1.5.1.5). Catalysed by methylenetetrahydrofolate dehydrogenase (NADP+) / methenyltetrahydrofolate cyclohydrolase: WSQ_00845.
(2R)-3-Sulfolactate <=> 3-Sulfopyruvate. (2R)-3-Sulfolactate + NAD+ <=> 3-Sulfopyruvate + NADH + H+ (R07136, EC 1.1.1.37). Catalysed by malate dehydrogenase: WSQ_02985.
4-Phospho-L-aspartate <=> L-Aspartate 4-semialdehyde. L-Aspartate 4-semialdehyde + Orthophosphate + NADP+ <=> 4-Phospho-L-aspartate + NADPH + H+ (R02291, EC 1.2.1.11). Catalysed by aspartate-semialdehyde dehydrogenase: WSQ_06300.
(Z)-But-2-ene-1,2,3-tricarboxylate <=> (2S,3R)-3-Hydroxybutane-1,2,3-tricarboxylate. (2S,3R)-3-Hydroxybutane-1,2,3-tricarboxylate <=> (Z)-But-2-ene-1,2,3-tricarboxylate + H2O (R04425, EC 4.2.1.99). Catalysed by aconitate hydratase A / 2-methylisocitrate dehydratase: acnA.
Pyruvate <=> Acetyl-CoA. Pyruvate + CoA + NAD+ <=> Acetyl-CoA + CO2 + NADH + H+ (R00209, EC 1.2.1.104). Catalysed by pyruvate dehydrogenase E1 component subunit alpha: WSQ_00405; pyruvate dehydrogenase E1 component subunit beta: WSQ_06115; dihydrolipoyl dehydrogenase: WSQ_00310, WSQ_01910; pyruvate dehydrogenase E2 component (dihydrolipoyllysine-residue acetyltransferase): WSQ_05875.
L-Glutamate <=> 2-Oxoglutarate. L-Glutamate + NAD+ + H2O <=> 2-Oxoglutarate + Ammonia + NADH + H+ (R00243, EC 1.4.1.2). Catalysed by glutamate dehydrogenase: WSQ_02665.
2-Oxoglutarate <=> Succinyl-CoA. 2-Oxoglutarate + CoA + NAD+ <=> Succinyl-CoA + CO2 + NADH + H+ (R08549, EC 1.2.1.105). Catalysed by 2-oxoglutarate dehydrogenase E1 component: sucA (WSQ_03985); dihydrolipoyl dehydrogenase: WSQ_00310, WSQ_01910; 2-oxoglutarate dehydrogenase E2 component (dihydrolipoamide succinyltransferase): WSQ_05585.
5-Aminolevulinate <=> Porphobilinogen. 2 5-Aminolevulinate <=> Porphobilinogen + 2 H2O (R00036, EC 4.2.1.24). Catalysed by porphobilinogen synthase: WSQ_03940.
Porphobilinogen <=> Hydroxymethylbilane. 4 Porphobilinogen + H2O <=> Hydroxymethylbilane + 4 Ammonia (R00084, EC 2.5.1.61). Catalysed by hydroxymethylbilane synthase: WSQ_03510.
Hydroxymethylbilane <=> Uroporphyrinogen III. Hydroxymethylbilane <=> Uroporphyrinogen III + H2O (R03165, EC 4.2.1.75). Catalysed by uroporphyrinogen-III synthase: WSQ_01705.
D-Ribose 5-phosphate <=> 5-Phospho-alpha-D-ribose 1-diphosphate. ATP + D-Ribose 5-phosphate <=> AMP + 5-Phospho-alpha-D-ribose 1-diphosphate (R01049, EC 2.7.6.1). Catalysed by ribose-phosphate pyrophosphokinase: WSQ_05155.
L-Serine <=> 5,10-Methylenetetrahydromethanopterin. L-Serine + 5,6,7,8-Tetrahydromethanopterin <=> 5,10-Methylenetetrahydromethanopterin + Glycine + H2O (R09099, EC 2.1.2.1). Catalysed by glycine hydroxymethyltransferase: WSQ_00755.
2-Phospho-D-glycerate <=> 3-Phospho-D-glycerate (R01518, EC 5.4.2.12). Catalysed by 2,3-bisphosphoglycerate-independent phosphoglycerate mutase: WSQ_01890.
4-Hydroxybenzoate <=> Phenol. 4-Hydroxybenzoate <=> Phenol + CO2 (R01238, EC 4.1.1.61). Catalysed by flavin prenyltransferase: WSQ_03525.
Ammonia <=> L-Glutamine. ATP + L-Glutamate + Ammonia <=> ADP + Orthophosphate + L-Glutamine (R00253, EC 6.3.1.2). Catalysed by glutamine synthetase: WSQ_04900, glnA (WSQ_05820).
D-Fructose 1-phosphate <=> Glycerone phosphate. D-Fructose 1-phosphate <=> Glycerone phosphate + D-Glyceraldehyde (R02568, EC 4.1.2.13). Catalysed by fructose-bisphosphate aldolase, class I: WSQ_05880.
Pyridoxamine <=> Pyridoxal. Pyridoxamine + H2O + Oxygen <=> Pyridoxal + Ammonia + Hydrogen peroxide (R01710, EC 1.4.3.5). Catalysed by pyridoxamine 5'-phosphate oxidase: WSQ_04655.
Pyridoxine <=> Pyridoxal. Pyridoxine + Oxygen <=> Pyridoxal + Hydrogen peroxide (R01711, EC 1.4.3.5). Catalysed by pyridoxamine 5'-phosphate oxidase: WSQ_04655.
D-Allose 6-phosphate <=> D-Allulose 6-phosphate (R09030, EC 5.3.1.6). Catalysed by ribose 5-phosphate isomerase B: WSQ_03055.
N-Succinyl-LL-2,6-diaminoheptanedioate <=> N-Succinyl-2-L-amino-6-oxoheptanedioate. N-Succinyl-LL-2,6-diaminoheptanedioate + 2-Oxoglutarate <=> N-Succinyl-2-L-amino-6-oxoheptanedioate + L-Glutamate (R04475, EC 2.6.1.17). Catalysed by acetylornithine/N-succinyldiaminopimelate aminotransferase: argD (WSQ_04360).

Modules complete in this genome
Pentose phosphate pathway, non-oxidative phase, fructose-6P => ribose-5P (M00007)
CAM (Crassulacean acid metabolism), light (M00169)
